bin7.mdl (vicru93/Community-scale-metabolic-modelling-in-AD): Alanine, aspartate and glutamate metabolism
Organism: an organism or community that the file does not name
13 reactions and 33 genes.
The model file names no subsystems; reactions are grouped by the subsystem or pathway that their identifiers have in BiGG, VMH, KEGG or MetaCyc, so a group may be only a fragment of its pathway.

- H2O + O2 + L-Aspartate => NH3 + H2O2 + Oxaloacetate in the cytosol. L-Aspartic acid:oxygen oxidoreductase (deaminating) (EC 1.4.3.16, 1.4.3.2), encoded by bin7.fa_assembly.RAST.CDS.685 and bin7.fa_assembly.RAST.CDS.685_mRNA and bin7.fa_assembly.RAST.CDS.1902_mRNA and bin7.fa_assembly.RAST.CDS.1902.
- 2-Oxoglutarate + L-Aspartate <=> L-Glutamate + Oxaloacetate in the cytosol. L-Aspartate:2-oxoglutarate aminotransferase (EC 2.6.1.1), encoded by bin7.fa_assembly.RAST.CDS.1121_mRNA and bin7.fa_assembly.RAST.CDS.1121.
- L-Glutamine + D-fructose-6-phosphate <=> L-Glutamate + D-Glucosamine phosphate in the cytosol. L-glutamine:D-fructose-6-phosphate isomerase (deaminating) (EC 2.6.1.16), encoded by bin7.fa_assembly.RAST.CDS.332 and bin7.fa_assembly.RAST.CDS.332_mRNA.
- H2O + NAD + L-Glutamate <=> NADH + NH3 + 2-Oxoglutarate + H+ in the cytosol. L-Glutamate:NAD+ oxidoreductase (deaminating) (EC 1.4.1.2, 1.4.1.3, 1.4.1.4), encoded by bin7.fa_assembly.RAST.CDS.1116.
- H2O + NADP + L-Glutamate <=> NADPH + NH3 + 2-Oxoglutarate + H+ in the cytosol. L-Glutamate:NADP+ oxidoreductase (deaminating) (EC 1.4.1.3, 1.4.1.4), encoded by (bin7.fa_assembly.RAST.CDS.796_mRNA and bin7.fa_assembly.RAST.CDS.796 and bin7.fa_assembly.RAST.CDS.1116) or (bin7.fa_assembly.RAST.CDS.108 and bin7.fa_assembly.RAST.CDS.957_mRNA and bin7.fa_assembly.RAST.CDS.957 and bin7.fa_assembly.RAST.CDS.108_mRNA).
- NADP + 2 L-Glutamate <=> NADPH + 2-Oxoglutarate + L-Glutamine + H+ in the cytosol. L-Glutamate:NADP+ oxidoreductase (transaminating) (EC 1.4.1.13), encoded by bin7.fa_assembly.RAST.CDS.108 and bin7.fa_assembly.RAST.CDS.957_mRNA and bin7.fa_assembly.RAST.CDS.957 and bin7.fa_assembly.RAST.CDS.108_mRNA.
- H2O + ATP + L-Aspartate + L-Glutamine => PPi + AMP + L-Glutamate + 2 H+ + L-Asparagine in the cytosol. L-aspartate:L-glutamine amido-ligase (AMP-forming) (EC 6.3.5.4), encoded by bin7.fa_assembly.RAST.CDS.1304_mRNA and bin7.fa_assembly.RAST.CDS.1304 and bin7.fa_assembly.RAST.CDS.1170 and bin7.fa_assembly.RAST.CDS.1170_mRNA.
- ATP + NH3 + L-Glutamate => ADP + Phosphate + L-Glutamine + H+ in the cytosol. L-Glutamate:ammonia ligase (ADP-forming) (EC 6.3.1.2), encoded by bin7.fa_assembly.RAST.CDS.1233 and bin7.fa_assembly.RAST.CDS.1233_mRNA.
- H2O + L-Glutamine => NH3 + L-Glutamate in the cytosol. L-Glutamine amidohydrolase (EC 3.5.1.38, 3.5.1.2, 6.3.5.5, 6.3.5.4), encoded by bin7.fa_assembly.RAST.CDS.331_mRNA and bin7.fa_assembly.RAST.CDS.1557 and bin7.fa_assembly.RAST.CDS.542_mRNA and bin7.fa_assembly.RAST.CDS.541_mRNA and bin7.fa_assembly.RAST.CDS.541 and bin7.fa_assembly.RAST.CDS.330_mRNA and bin7.fa_assembly.RAST.CDS.330 and bin7.fa_assembly.RAST.CDS.352 and bin7.fa_assembly.RAST.CDS.542 and bin7.fa_assembly.RAST.CDS.331.
- Pyruvate + L-Glutamate => 2-Oxoglutarate + L-Alanine in the cytosol. L-Alanine:2-oxoglutarate aminotransferase (EC 2.6.1.2), no gene assigned.
- H2O + 2 ATP + CO2 + NH3 => 2 ADP + Phosphate + 3 H+ + Carbamoylphosphate in the cytosol. Carbon-dioxide:ammonia ligase (ADP-forming,carbamate-phosphorylating) (EC 6.3.4.16), encoded by bin7.fa_assembly.RAST.CDS.1472 and bin7.fa_assembly.RAST.CDS.1472_mRNA.
- Citrulline + ATP + L-Aspartate => PPi + AMP + 2 H+ + L-Argininosuccinate in the cytosol. L-Citrulline:L-aspartate ligase (AMP-forming) (EC 6.3.4.5), no gene assigned.
- L-Argininosuccinate => L-Arginine + Fumarate in the cytosol. 2-(Nomega-L-arginino)succinate arginine-lyase (fumarate-forming) (EC 4.3.2.1), no gene assigned.